TCA cycle VI (Helicobacter) in an organism or community that the file does not name
Subsystem of MGYG000318321.gff (ParkinsonLab/ChickenGIT_modeling), a genome-scale metabolic model of an organism or community that the file does not name. It holds 15 reactions and 3 genes.

- H2O + Acetyl-CoA + Oxaloacetate => H+ + CoA + Citrate in the cytosol. acetyl-CoA:oxaloacetate C-acetyltransferase (thioester-hydrolysing) (EC 2.3.3.3, 2.3.3.16, 2.3.3.1, 4.1.3.7), encoded by MGYG000318321_1_159840_158509.
- Citrate <=> Isocitrate in the cytosol. citrate hydroxymutase (EC 4.2.1.3, 4.2.1.4), encoded by MGYG000318321_7_52417_50288.
- NADP + Isocitrate => CO2 + NADPH + 2-Oxoglutarate in the cytosol. Isocitrate:NADP+ oxidoreductase (decarboxylating) (EC 1.1.1.42), encoded by MGYG000318321_15_34929_36119.
- NADP + Isocitrate <=> H+ + NADPH + Oxalosuccinate in the cytosol. Isocitrate:NADP+ oxidoreductase (decarboxylating) (EC 1.1.1.42), encoded by MGYG000318321_15_34929_36119.
- H+ + Oxalosuccinate => CO2 + 2-Oxoglutarate in the cytosol. oxalosuccinate carboxy-lyase (2-oxoglutarate-forming) (EC 1.1.1.42), encoded by MGYG000318321_15_34929_36119.
- NADP + D-threo-Isocitric acid <=> H+ + NADPH + Oxalosuccinate in the cytosol. Isocitrate:NADP+ oxidoreductase (EC 1.1.1.42), encoded by MGYG000318321_15_34929_36119.
- NADP + D-erythro-Isocitric acid <=> H+ + NADPH + Oxalosuccinate in the cytosol. Isocitrate:NADP+ oxidoreductase (EC 1.1.1.42), encoded by MGYG000318321_15_34929_36119.
- Isocitrate <=> H2O + cis-Aconitate in the cytosol. isocitrate hydro-lyase (cis-aconitate-forming) (EC 4.2.1.3, 4.2.1.4), encoded by MGYG000318321_7_52417_50288.
- Citrate <=> H2O + cis-Aconitate in the cytosol. citrate hydro-lyase (cis-aconitate-forming) (EC 4.2.1.3, 4.2.1.4), encoded by MGYG000318321_7_52417_50288.
- D-threo-Isocitric acid <=> H2O + cis-Aconitate in the cytosol. isocitrate hydro-lyase (cis-aconitate-forming) (EC 4.2.1.3, 4.2.1.4), encoded by MGYG000318321_7_52417_50288.
- D-erythro-Isocitric acid <=> H2O + cis-Aconitate in the cytosol. isocitrate hydro-lyase (cis-aconitate-forming) (EC 4.2.1.3, 4.2.1.4), encoded by MGYG000318321_7_52417_50288.
- Citrate <=> D-threo-Isocitric acid in the cytosol. citrate hydroxymutase (EC 4.2.1.3, 4.2.1.4), encoded by MGYG000318321_7_52417_50288.
- NADP + D-threo-Isocitric acid => CO2 + NADPH + 2-Oxoglutarate in the cytosol. Isocitrate:NADP+ oxidoreductase (decarboxylating) (EC 1.1.1.42), encoded by MGYG000318321_15_34929_36119.
- Citrate <=> D-erythro-Isocitric acid in the cytosol. citrate hydroxymutase (EC 4.2.1.3, 4.2.1.4), encoded by MGYG000318321_7_52417_50288.
- NADP + D-erythro-Isocitric acid => CO2 + NADPH + 2-Oxoglutarate in the cytosol. Isocitrate:NADP+ oxidoreductase (decarboxylating) (EC 1.1.1.42), encoded by MGYG000318321_15_34929_36119.

Genes: MGYG000318321_15_34929_36119, MGYG000318321_1_159840_158509, MGYG000318321_7_52417_50288